A KEGG organism pathway
Organism: Palleronia sp. THAF1 (Prokaryotes > Bacteria > Alphaproteobacteria > Palleronia)
Derived from the reference map by orthology, which does not show that the pathway is active here.

Genes
* arcA (FIU81_06905): Arginase [K01476; EC 3.5.3.1]
* ldc (FIU81_07875): Lysine/ornithine decarboxylase [K01581; EC 4.1.1.17]
* petA (FIU81_01080): Ubiquinol-cytochrome c reductase iron-sulfur subunit [K00411; EC 7.1.1.8]

This pathway is Efferocytosis - Palleronia sp. THAF1.
KEGG pathway maru04148
Class: Cellular Processes > Transport and catabolism
